One subsystem of Path2Models BMID000000142691, a genome-scale metabolic model of Synechococcus sp. (strain ATCC 27167 / PCC 6312): 1 reaction and 1 gene.
The model assigns no subsystems; reactions are grouped by the KEGG pathway of their KEGG reaction, so a group may be only a fragment of its pathway. Arrows are two-way because the pipeline did not curate directions.

reaction | equation | compartment | EC | gene rule | PMID
ATP:D-glucose 6-phosphotransferase | H(+) + beta-D-glucose 6-phosphate(2-) + ADP <-> ATP + D-glucopyranose | intracellular | 2.7.1.1, 2.7.1.2 | Syn6312_3318 | -

Subsystem: Butirosin and neomycin biosynthesis